Limosilactobacillus_ingluviei_MAG_02_testmultiplegenomes (TheMEMOLab/SalmonMicrobialGenomeAtlas_SMGA), a genome-scale metabolic model of Limosilactobacillus ingluviei: subsystems with one or two reactions

- L-arabinitol + Nicotinamide adenine dinucleotide phosphate <=> L-arabinose + proton + Nicotinamide adenine dinucleotide phosphate - reduced in the cytosol. L-arabinitol:NADP oxidoreductase, encoded by Limosilactobacillus_ingluviei_MAG_02__testmultiplegenomes.RAST.CDS.859 or Limosilactobacillus_ingluviei_MAG_02__testmultiplegenomes.RAST.CDS.779 or Limosilactobacillus_ingluviei_MAG_02__testmultiplegenomes.RAST.CDS.383.
Subsystem: Pentose and glucuronate interconversions

- 2 Acetyl-CoA <=> Acetoacetyl-CoA + Coenzyme A in the cytosol. Acetyl Coenzyme A C-Acetyltransferase (EC 2.3.1.9), encoded by Limosilactobacillus_ingluviei_MAG_02__testmultiplegenomes.RAST.CDS.180 or Limosilactobacillus_ingluviei_MAG_02__testmultiplegenomes.RAST.CDS.180 or Limosilactobacillus_ingluviei_MAG_02__testmultiplegenomes.RAST.CDS.923.
Subsystem: Tryptophan metabolism

- L-cysteinylglycine + Water => L-cysteine + Glycine in the cytosol. Alanyl Aminopeptidase (Cys-Gly) (EC 3.4.11.1, 3.4.11.2, 3.4.11.23), encoded by Limosilactobacillus_ingluviei_MAG_02__testmultiplegenomes.RAST.CDS.955 or (Limosilactobacillus_ingluviei_MAG_02__testmultiplegenomes.RAST.CDS.43 or Limosilactobacillus_ingluviei_MAG_02__testmultiplegenomes.RAST.CDS.16).
- ATP + L-cysteine + L-glutamate => ADP + gamma-L-Glutamyl-L-cysteine + proton + hydrogenphosphate in the cytosol. Gamma-Glutamylcysteine Synthetase (EC 6.3.2.2), encoded by Limosilactobacillus_ingluviei_MAG_02__testmultiplegenomes.RAST.CDS.111 or Limosilactobacillus_ingluviei_MAG_02__testmultiplegenomes.RAST.CDS.1069 or Limosilactobacillus_ingluviei_MAG_02__testmultiplegenomes.RAST.CDS.497.
Subsystem: Glutathione metabolism

- Biotinyl-5-AMP + Diphosphate => ATP + Biotin + proton in the cytosol. biotin-[acetyl-CoA-carboxylase] ligase, irreversible, encoded by Limosilactobacillus_ingluviei_MAG_02__testmultiplegenomes.RAST.CDS.33.
- Holocarboxylase (biotin covalent bound to Lys residue of apoC) + ATP + Bicarbonate => ADP + Carboxybiotin-carboxyl-carrier protein + proton + hydrogenphosphate in the cytosol. biotin-carboxyl-carrier-protein:carbon-dioxide ligase (ADP-forming), encoded by Limosilactobacillus_ingluviei_MAG_02__testmultiplegenomes.RAST.CDS.33 and Limosilactobacillus_ingluviei_MAG_02__testmultiplegenomes.RAST.CDS.33.
Subsystem: Biotin metabolism

- Benzamide + Water => benzoate + Ammonium in the cytosol. Acylamide aminohydrolase, encoded by Limosilactobacillus_ingluviei_MAG_02__testmultiplegenomes.RAST.CDS.757.
Subsystem: Aminobenzoate degradation

- 2-Carboxy-2,5-dihydro-5-oxofuran-2-acetate + proton => 5-Oxo-4,5-dihydrofuran-2-acetate + Carbon dioxide in the cytosol. 4-carboxymuconolactone decarboxylase (EC 4.1.1.44), encoded by Limosilactobacillus_ingluviei_MAG_02__testmultiplegenomes.RAST.CDS.350.
Subsystem: Benzoate degradation

- dTTP + D-Glucose 1-phosphate + proton => dTDP-glucose(2-) + Diphosphate in the cytosol. Glucose-1-Phosphate Thymidylyltransferase (EC 2.7.7.24), no gene assigned.
- dTDP-glucose(2-) => dTDP-4-dehydro-6-deoxy-alpha-D-glucose(2-) + Water in the cytosol. DTDPglucose 4, 6-Dehydratase (EC 4.2.1.46), no gene assigned.
Subsystem: Nucleotide sugar metabolism

- L-glutamine + Water => L-glutamate + Ammonium in the cytosol. glutaminase (EC 1.4.1.13, 1.4.7.1, 3.5.1.2), encoded by (Limosilactobacillus_ingluviei_MAG_02__testmultiplegenomes.RAST.CDS.521 or Limosilactobacillus_ingluviei_MAG_02__testmultiplegenomes.RAST.CDS.12) or (Limosilactobacillus_ingluviei_MAG_02__testmultiplegenomes.RAST.CDS.522 or Limosilactobacillus_ingluviei_MAG_02__testmultiplegenomes.RAST.CDS.11).
- D-Glutamate <=> L-glutamate in the cytosol. glutamate racemase (EC 5.1.1.3), encoded by Limosilactobacillus_ingluviei_MAG_02__testmultiplegenomes.RAST.CDS.801.
Subsystem: Glutamate metabolism

- glyoxylate + proton + Nicotinamide adenine dinucleotide - reduced => glycolate + Nicotinamide adenine dinucleotide in the cytosol. Glycolate dehydrogenase (NAD) (EC 1.1.1.26, 1.1.1.29, 1.1.1.79), encoded by Limosilactobacillus_ingluviei_MAG_02__testmultiplegenomes.RAST.CDS.833.
- glyoxylate + proton + Nicotinamide adenine dinucleotide phosphate - reduced => glycolate + Nicotinamide adenine dinucleotide phosphate in the cytosol. Glycolate Dehydrogenase (NADP) (EC 1.1.1.79), encoded by Limosilactobacillus_ingluviei_MAG_02__testmultiplegenomes.RAST.CDS.833 or Limosilactobacillus_ingluviei_MAG_02__testmultiplegenomes.RAST.CDS.833.
Subsystem: Glyoxylate and dicarboxylate metabolism

- Carbon dioxide + Water <=> proton + Bicarbonate in the cytosol. Carboxylic Acid Dissociation, no gene assigned.
Subsystem: Miscellaneous

- Water + Indole-3-acetamide => indole-3-acetate + Ammonium in the cytosol. iad[c] amidohydrolase, encoded by Limosilactobacillus_ingluviei_MAG_02__testmultiplegenomes.RAST.CDS.757.
Subsystem: Histidine metabolism

- proton + Protein N-pros-phosphohistidine + L-Sorbose <=> Protein histidine + L-Sorbose 1-phosphate in the cytosol. Protein-N(pai)-phosphohistidine:sugar N(pai)-phosphotransferase, encoded by Limosilactobacillus_ingluviei_MAG_02__testmultiplegenomes.RAST.CDS.1002.
Subsystem: Histone phosphorylation

- Water + triphosphate(5-) => proton + hydrogenphosphate + Diphosphate in the cytosol. Inorganic Triphosphatase (EC 3.6.1.25), no gene assigned.
Subsystem: Oxidative phosphorylation

- hydrogenphosphate + Propanoyl-CoA => Coenzyme A + Propanoyl phosphate in the cytosol. Phosphate acetyltransferase (EC 2.3.1.222, 2.3.1.8), encoded by Limosilactobacillus_ingluviei_MAG_02__testmultiplegenomes.RAST.CDS.151.
Subsystem: Propanoate metabolism

- ATP + Lipoate <=> lipoyl-AMP(1-) + Diphosphate in the cytosol. RE1944 (EC 2.7.7.63, 6.3.1.20), encoded by Limosilactobacillus_ingluviei_MAG_02__testmultiplegenomes.RAST.CDS.344 or Limosilactobacillus_ingluviei_MAG_02__testmultiplegenomes.RAST.CDS.688.
Subsystem: Lipoate metabolism

- ATP + Water + selenomethionine => hydrogenphosphate + Diphosphate + Se-Adenosylselenomethionine in the cytosol. Selenomethionine Adenosyltransferase (EC 2.5.1.6), encoded by Limosilactobacillus_ingluviei_MAG_02__testmultiplegenomes.RAST.CDS.868.
Subsystem: Selenoamino acid metabolism

- ATP + Thiamin => AMP + proton + Thiamine diphosphate in the cytosol. Thiamin Pyrophosphokinase (Ec 2.7.6.2), encoded by Limosilactobacillus_ingluviei_MAG_02__testmultiplegenomes.RAST.CDS.259.
- Water + Thiamin => 4-Amino-5-hydroxymethyl-2-methylpyrimidine + 4-Methyl-5-(2-hydroxyethyl)-thiazole + proton in the cytosol. thiaminase (EC 3.5.99.2), encoded by Limosilactobacillus_ingluviei_MAG_02__testmultiplegenomes.RAST.CDS.381.
Subsystem: Thiamine metabolism

- proton + Nicotinamide adenine dinucleotide phosphate - reduced + Oxidized thioredoxin <=> Nicotinamide adenine dinucleotide phosphate + Reduced thioredoxin in the cytosol. Thioredoxin reductase (EC 1.8.1.9), encoded by Limosilactobacillus_ingluviei_MAG_02__testmultiplegenomes.RAST.CDS.957 or Limosilactobacillus_ingluviei_MAG_02__testmultiplegenomes.RAST.CDS.991.
Subsystem: Sulfur metabolism

- ATP + D-glycerate => 3-Phospho-D-glycerate + ADP + proton in the cytosol. ATP:(R)-Glycerate 3-Phosphotransferase Ec:2.7.1.31, encoded by Limosilactobacillus_ingluviei_MAG_02__testmultiplegenomes.RAST.CDS.678.
Subsystem: Unassigned